Transport, extracellular in Homo sapiens (part 2 of 4)
Subsystem of ASYNPD (opencobra/COBRA.papers), a genome-scale metabolic model of Homo sapiens. It holds 607 reactions and 214 genes.

- 2-Oxoadipate [cytosol] + 2-Oxoglutarate [extracellular space] <-> 2-Oxoglutarate [cytosol] + 2-Oxoadipate [extracellular space]. Transport of 2-Oxoadipate by Alpha-Ketoglutarate Antiport, no gene assigned. similar transport mechanism for mitochondrial transport of 2-oxoadipate, EntrezGene ID: 89874
- All-Trans-Retinoate [cytosol] <-> All-Trans-Retinoate [extracellular space]. Retinoic Acid Transport, no gene assigned. PMID 8630327.
- All-Trans-Retinoate [cytosol] + Pyruvate [extracellular space] <-> Pyruvate [cytosol] + All-Trans-Retinoate [extracellular space]. Major Facilitator (Mfs) Tcdb:2.A.1.13.1, encoded by SLC16A1. PMID 12739169.
- Formate [cytosol] + Pyruvate [extracellular space] <-> Pyruvate [cytosol] + Formate [extracellular space]. Major Facilitator (Mfs) Tcdb:2.A.1.13.1, encoded by SLC16A1. PMID 12739169.
- Propionate [cytosol] + Formate [extracellular space] <-> Formate [cytosol] + Propionate [extracellular space]. Major Facilitator (Mfs) Tcdb:2.A.1.13.1, encoded by SLC16A1. PMID 12739169.
- Formate [extracellular space] + (S)-Lactate [cytosol] <-> Formate [cytosol] + (S)-Lactate [extracellular space]. Major Facilitator (Mfs) Tcdb:2.A.1.13.1, encoded by SLC16A1. PMID 12739169.
- Butyrate [cytosol] + Formate [extracellular space] <-> Formate [cytosol] + Butyrate [extracellular space]. Major Facilitator (Mfs) Tcdb:2.A.1.13.1, encoded by SLC16A1. PMID 12739169.
- Butyrate [cytosol] + Propionate [extracellular space] <-> Propionate [cytosol] + Butyrate [extracellular space]. Major Facilitator (Mfs) Tcdb:2.A.1.13.1, encoded by SLC16A1. PMID 12739169.
- Butyrate [cytosol] + (S)-Lactate [extracellular space] <-> (S)-Lactate [cytosol] + Butyrate [extracellular space]. Major Facilitator (Mfs) Tcdb:2.A.1.13.1, encoded by SLC16A1. PMID 12739169.
- All-Trans-Retinoate [cytosol] + Butyrate [extracellular space] <-> Butyrate [cytosol] + All-Trans-Retinoate [extracellular space]. Major Facilitator (Mfs) Tcdb:2.A.1.13.1, encoded by SLC16A1. PMID 12739169.
- (R)-3-Hydroxybutyrate [cytosol] + Butyrate [extracellular space] <-> (R)-3-Hydroxybutyrate [extracellular space] + Butyrate [cytosol]. Major Facilitator (Mfs) Tcdb:2.A.1.13.1, encoded by SLC16A1. PMID 12739169.
- (R)-3-Hydroxybutyrate [cytosol] + (S)-Lactate [extracellular space] <-> (R)-3-Hydroxybutyrate [extracellular space] + (S)-Lactate [cytosol]. Major Facilitator (Mfs) Tcdb:2.A.1.13.1, encoded by SLC16A1. PMID 12739169.
- (R)-3-Hydroxybutyrate [cytosol] + All-Trans-Retinoate [extracellular space] <-> (R)-3-Hydroxybutyrate [extracellular space] + All-Trans-Retinoate [cytosol]. Major Facilitator (Mfs) Tcdb:2.A.1.13.1, encoded by SLC16A1. PMID 12739169.
- Formate [extracellular space] + All-Trans-Retinoate [cytosol] <-> Formate [cytosol] + All-Trans-Retinoate [extracellular space]. Major Facilitator (Mfs) Tcdb:2.A.1.13.1, encoded by SLC16A1. PMID 12739169.
- All-Trans-Retinoate [cytosol] + Propionate [extracellular space] <-> Propionate [cytosol] + All-Trans-Retinoate [extracellular space]. Major Facilitator (Mfs) Tcdb:2.A.1.13.1, encoded by SLC16A1. PMID 12739169.
- Propionate [cytosol] + Pyruvate [extracellular space] <-> Pyruvate [cytosol] + Propionate [extracellular space]. Major Facilitator (Mfs) Tcdb:2.A.1.13.1, encoded by SLC16A1. PMID 12739169.
- Propionate [extracellular space] -> Propionate [cytosol]. Propionate Transport, Diffusion, no gene assigned. PMID 8135845.
- (S)-Lactate [cytosol] + Propionate [extracellular space] <-> Propionate [cytosol] + (S)-Lactate [extracellular space]. Major Facilitator (Mfs) Tcdb:2.A.1.13.1, encoded by SLC16A1. PMID 12739169.
- (S)-Lactate [cytosol] + Pyruvate [extracellular space] <-> Pyruvate [cytosol] + (S)-Lactate [extracellular space]. Major Facilitator (Mfs) Tcdb:2.A.1.13.1, encoded by SLC16A1. PMID 12739169.
- All-Trans-Retinoate [cytosol] + (S)-Lactate [extracellular space] <-> All-Trans-Retinoate [extracellular space] + (S)-Lactate [cytosol]. Major Facilitator (Mfs) Tcdb:2.A.1.13.1, encoded by SLC16A1. PMID 12739169.
- H+ [extracellular space] + (S)-Lactate [extracellular space] <-> H+ [cytosol] + (S)-Lactate [cytosol]. L-Lactate Reversible Transport via Proton Symport, encoded by SLC16A7 or SLC16A8 or SLC16A1 or SLC16A3 or BSG. PMID 10493836, 10510291, 11101640, 11827462, 12739169, 7835905, 8476015, 9425115, 9508842, 9649795, 9786900, 9824713.
- H+ [extracellular space] + Pyruvate [extracellular space] <-> H+ [cytosol] + Pyruvate [cytosol]. Transport of Pyruvate Reversible via Proton Symport, encoded by SLC16A3 or SLC16A7 or SLC16A1. PMID 10510291, 11101640, 12739169, 7835905, 8476015, 9425115, 9508842, 9649795, 9786900, 9824713.
- H+ [extracellular space] + Butyrate [extracellular space] <-> H+ [cytosol] + Butyrate [cytosol]. Butyrate Transport via Proton Symport, Reversible, encoded by SLC16A1. PMID 10510291, 11827462, 12739169, 7835905, 8476015, 9508842, 9649795, 9824713.
- Butyrate [extracellular space] <-> Butyrate [cytosol]. HMR_0155, encoded by SLC27A6 or FABP3 or SLC27A1 or CD36 or SLC27A3 or FABP2 or FABP1 or FABP7 or FABP5 or SLC27A4 or FABP6 or FABP4 or FABP12 or FABP9.
- 2 Sodium [extracellular space] + Chloride [extracellular space] + L-Histidine [extracellular space] -> 2 Sodium [cytosol] + Chloride [cytosol] + L-Histidine [cytosol]. HMR 9593, encoded by SLC6A14 or SLC6A9.
- L-Lysine [extracellular space] + L-Histidine [cytosol] <-> L-Lysine [cytosol] + L-Histidine [extracellular space]. Y+Lat2 Utilized Transport, encoded by SLC7A6. PMID 14770309, 14770310.
- L-Arginine [extracellular space] + L-Histidine [cytosol] <-> L-Arginine [cytosol] + L-Histidine [extracellular space]. Y+Lat2 Utilized Transport, encoded by SLC7A6. PMID 14770309, 14770310.
- L-Arginine [extracellular space] + L-Citrulline [cytosol] <-> L-Arginine [cytosol] + L-Citrulline [extracellular space]. Y+Lat2 Utilized Transport, encoded by SLC7A6. PMID 14770309, 14770310.
- Sodium [extracellular space] + L-Arginine [cytosol] + L-Proline [extracellular space] -> Sodium [cytosol] + L-Arginine [extracellular space] + L-Proline [cytosol]. Y+Lat2 Utilized Transport, encoded by SLC7A6. PMID 14770309, 14770310.
- L-Lysine [cytosol] + L-Arginine [extracellular space] -> L-Lysine [extracellular space] + L-Arginine [cytosol]. Arginine/Lysine Exchanger (Arg In), encoded by SLC7A6 and SLC3A2. PMID 14770310. SAB  see PMID 14770310
- Sodium [extracellular space] + L-Arginine [cytosol] + L-Valine [extracellular space] -> Sodium [cytosol] + L-Arginine [extracellular space] + L-Valine [cytosol]. Y+Lat2 Utilized Transport, encoded by SLC7A6. PMID 14770309, 14770310.
- L-Arginine [extracellular space] + L-Phenylalanine [cytosol] -> L-Arginine [cytosol] + L-Phenylalanine [extracellular space]. Amino Acid-Polyamine-Organocation (Apc) Tcdb:2.A.3.8.15, encoded by SLC7A9. PMID 14770309, 14770310.
- H+ [extracellular space] + L-Glutamine [extracellular space] + L-Arginine [cytosol] -> H+ [cytosol] + L-Glutamine [cytosol] + L-Arginine [extracellular space]. Transport of Glutamine by Y+Lat1 Or Y+Lat2 with Symporter of H, encoded by (SLC3A2 and SLC7A6) or (SLC7A7 and SLC3A2). PMID 11546643, 18195088. y+LAT1 and y+LAT2 transporters requires CD98 for sequesterization to the plasma membrane. Acts as an amino acid exchanger, with influx of neutral aminoa acids and efflux of cationic amino acid, requires Na+ for optimal activity. Can also operate with H+ in absence of Na+ (PMID: 11546643).
- L-Arginine [extracellular space] + L-Proline [cytosol] -> L-Arginine [cytosol] + L-Proline [extracellular space]. Amino Acid-Polyamine-Organocation (Apc) Tcdb:2.A.3.8.15, encoded by SLC7A9. PMID 14770309, 14770310.
- H+ [extracellular space] + L-Arginine [cytosol] + L-Histidine [extracellular space] -> H+ [cytosol] + L-Arginine [extracellular space] + L-Histidine [cytosol]. Transport of Histidine by Y+Lat1 Or Y+Lat2 with Symporter of H, encoded by (SLC3A2 and SLC7A6) or (SLC7A7 and SLC3A2). PMID 11546643, 18195088. y+LAT1 and y+LAT2 transporters requires CD98 for sequesterization to the plasma membrane. Acts as an amino acid exchanger, with influx of neutral aminoa acids and efflux of cationic amino acid, requires Na+ for optimal activity. Can also operate with H+ in absence of Na+ (PMID: 11546643).
- L-Asparagine [cytosol] + L-Arginine [extracellular space] -> L-Asparagine [extracellular space] + L-Arginine [cytosol]. Amino Acid-Polyamine-Organocation (Apc) Tcdb:2.A.3.8.15, encoded by SLC7A9. PMID 14770309, 14770310.
- H+ [extracellular space] + L-Arginine [cytosol] + L-Methionine [extracellular space] -> H+ [cytosol] + L-Arginine [extracellular space] + L-Methionine [cytosol]. Transport of Methionine by Y+Lat1 Or Y+Lat2 with Symporter of H, encoded by (SLC3A2 and SLC7A6) or (SLC7A7 and SLC3A2). PMID 11546643, 18195088. y+LAT1 and y+LAT2 transporters requires CD98 for sequesterization to the plasma membrane. Acts as an amino acid exchanger, with influx of neutral aminoa acids and efflux of cationic amino acid, requires Na+ for optimal activity. Can also operate with H+ in absence of Na+ (PMID: 11546643).
- L-Arginine [extracellular space] + L-Isoleucine [cytosol] -> L-Arginine [cytosol] + L-Isoleucine [extracellular space]. Amino Acid-Polyamine-Organocation (Apc) Tcdb:2.A.3.8.15, encoded by SLC7A9. PMID 14770309, 14770310.
- L-Arginine [extracellular space] <-> L-Arginine [cytosol]. L-Arginine Transport via Diffusion, encoded by SLC7A1 or SLC7A2 or SLC7A3. PMID 21749716. taken from RBC model
- Ornithine [cytosol] + L-Arginine [extracellular space] <-> L-Arginine [cytosol] + Ornithine [extracellular space]. Y+Lat2 Utilized Transport, encoded by SLC7A6. PMID 14770309, 14770310.
- Ornithine [extracellular space] -> Ornithine [cytosol]. Ornithine Transport via Diffusion (Extracellular to Cytosol), encoded by SLC7A2 or SLC7A1 or SLC7A3. PMID 11591158, 11891586, 12049641, 1348489, 14770310, 7534987, 8954799.
- L-Citrulline [cytosol] + Ornithine [extracellular space] <-> Ornithine [cytosol] + L-Citrulline [extracellular space]. Amino Acid-Polyamine-Organocation (Apc) Tcdb:2.A.3.8.15, encoded by SLC7A9. PMID 14770309, 14770310.
- L-Lysine [extracellular space] + L-Citrulline [cytosol] <-> L-Lysine [cytosol] + L-Citrulline [extracellular space]. Y+Lat2 Utilized Transport, encoded by SLC7A6. PMID 14770309, 14770310.
- L-Citrulline [cytosol] + L-Histidine [extracellular space] <-> L-Histidine [cytosol] + L-Citrulline [extracellular space]. Y+Lat2 Utilized Transport, encoded by SLC7A6. PMID 14770309, 14770310.
- L-Serine [cytosol] + L-Citrulline [extracellular space] -> L-Serine [extracellular space] + L-Citrulline [cytosol]. Amino Acid-Polyamine-Organocation (Apc) Tcdb:2.A.3.8.15, encoded by SLC7A9. PMID 14770309, 14770310.
- Sodium [extracellular space] + Glycine [extracellular space] + L-Citrulline [cytosol] -> Sodium [cytosol] + Glycine [cytosol] + L-Citrulline [extracellular space]. Y+Lat2 Utilized Transport, encoded by SLC7A6. PMID 14770309, 14770310.
- L-Cysteine [cytosol] + L-Citrulline [extracellular space] -> L-Cysteine [extracellular space] + L-Citrulline [cytosol]. Amino Acid-Polyamine-Organocation (Apc) Tcdb:2.A.3.8.15, encoded by SLC7A9. PMID 14770309, 14770310.
- L-Cysteine [extracellular space] + L-Glutamine [cytosol] <-> L-Cysteine [cytosol] + L-Glutamine [extracellular space]. L-Cysteine/L-Glutamine Reversible Exchanger, encoded by (SLC3A2 and SLC7A10) or (SLC7A5 and SLC3A2). PMID 10734121, 10863037, 14770310.
- L-Cysteine [cytosol] + Glycine [extracellular space] <-> L-Cysteine [extracellular space] + Glycine [cytosol]. L-Cysteine/Glycine Reversible Exchanger, encoded by (SLC3A2 and SLC7A8) or (SLC3A2 and SLC7A8) or (SLC7A10 and SLC3A2). PMID 10734121, 10863037, 14770310. Merged CYSGLYexR and CYSGLYex - (May 2011) IT
- Sodium [extracellular space] + L-Cysteine [extracellular space] -> Sodium [cytosol] + L-Cysteine [cytosol]. Transport of L-Cysteine   via Sodium Symport, Reversible, encoded by SLC6A14 or SLC38A2 or (SLC6A19 and CLTRN) or (SLC6A19 and ACE2). PMID 11133652, 12719981.
- L-Cysteine [extracellular space] <-> L-Cysteine [cytosol]. Transport of L-Cysteine  via Diffusion, encoded by SLC43A2. PMID 14624363, 15659399.
- Sodium [extracellular space] + L-Cysteine [cytosol] + L-Threonine [extracellular space] -> Sodium [cytosol] + L-Cysteine [extracellular space] + L-Threonine [cytosol]. L-Cysteine/L-Threonine Na-Dependent Exchange (Thr-L In), encoded by SLC1A4 or SLC1A5. PMID 14530974. SAB  see Kanai and Hediger 2004 (2003), PMID 14530974
- L-Alanine [extracellular space] + L-Cysteine [cytosol] <-> L-Alanine [cytosol] + L-Cysteine [extracellular space]. Amino Acid-Polyamine-Organocation (Apc) Tcdb:2.A.3.8.1, encoded by SLC7A5. PMID 14770309, 14770310.
- L-Alanine [extracellular space] + L-Glutamine [cytosol] <-> L-Alanine [cytosol] + L-Glutamine [extracellular space]. L-Alanine/Glutamine Reversible Antiport, encoded by SLC3A2 and SLC7A10. PMID 10734121, 10863037, 14770310.
- L-Alanine [extracellular space] + Glycine [cytosol] <-> L-Alanine [cytosol] + Glycine [extracellular space]. L-Alanine/Glycine Reversible Antiport, encoded by SLC7A10 and SLC3A2. PMID 10734121, 10863037, 14770310.
- Sodium [extracellular space] + L-Alanine [cytosol] + L-Serine [extracellular space] -> Sodium [cytosol] + L-Alanine [extracellular space] + L-Serine [cytosol]. L-Alanine/L-Serine Na-Dependent Exchange (Ser-L In), encoded by SLC1A4 or SLC1A5. PMID 14530974. SAB  see Kanai and Hediger 2004 (2003), PMID 14530974
- Sodium [extracellular space] + L-Alanine [extracellular space] -> Sodium [cytosol] + L-Alanine [cytosol]. Alanine-Sodium Symporter, encoded by SLC38A2 or SLC7A2 or SLC6A14 or SLC7A1 or SLC38A1 or SLC38A4 or SLC7A3 or (SLC6A19 and CLTRN) or (SLC6A19 and ACE2). PMID 10747860, 10891391, 10930503, 11325958, 11342143, 11414754, 11591158, 11891586, 12049641, 1348489, 14770310, 7534987, 8954799. tv Mendz pg. 201 Reversibility is unclear.
- Sodium [extracellular space] + L-Alanine [cytosol] + L-Threonine [extracellular space] -> Sodium [cytosol] + L-Alanine [extracellular space] + L-Threonine [cytosol]. L-Alanine/L-Threonine Na-Dependent Exchange (Thr-L In), encoded by SLC1A4 or SLC1A5. PMID 14530974. SAB  see Kanai and Hediger 2004 (2003), PMID 14530974
- L-Alanine [extracellular space] + L-Serine [cytosol] <-> L-Alanine [cytosol] + L-Serine [extracellular space]. Amino Acid-Polyamine-Organocation (Apc) Tcdb:2.A.3.8.1, encoded by SLC7A5. PMID 14770309, 14770310.
- L-Alanine [extracellular space] + L-Methionine [cytosol] <-> L-Alanine [cytosol] + L-Methionine [extracellular space]. Amino Acid-Polyamine-Organocation (Apc) Tcdb:2.A.3.8.1, encoded by SLC7A5. PMID 14770309, 14770310.
- L-Alanine [extracellular space] + L-Tryptophan [cytosol] <-> L-Alanine [cytosol] + L-Tryptophan [extracellular space]. Amino Acid-Polyamine-Organocation (Apc) Tcdb:2.A.3.8.1, encoded by SLC7A5. PMID 14770309, 14770310.
- L-Alanine [extracellular space] + L-Phenylalanine [cytosol] <-> L-Alanine [cytosol] + L-Phenylalanine [extracellular space]. Amino Acid-Polyamine-Organocation (Apc) Tcdb:2.A.3.8.1, encoded by SLC7A5. PMID 14770309, 14770310.
- L-Alanine [extracellular space] + L-Tyrosine [cytosol] <-> L-Alanine [cytosol] + L-Tyrosine [extracellular space]. Amino Acid-Polyamine-Organocation (Apc) Tcdb:2.A.3.8.1, encoded by SLC7A5. PMID 14770309, 14770310.
- L-Alanine [extracellular space] + L-Leucine [cytosol] <-> L-Alanine [cytosol] + L-Leucine [extracellular space]. Amino Acid-Polyamine-Organocation (Apc) Tcdb:2.A.3.8.1, encoded by SLC7A5. PMID 14770309, 14770310.
- L-Alanine [extracellular space] + L-Proline [cytosol] <-> L-Alanine [cytosol] + L-Proline [extracellular space]. Amino Acid-Polyamine-Organocation (Apc) Tcdb:2.A.3.8.1, encoded by SLC7A5. PMID 14770309, 14770310.
- L-Alanine [extracellular space] + L-Asparagine [cytosol] <-> L-Alanine [cytosol] + L-Asparagine [extracellular space]. Amino Acid-Polyamine-Organocation (Apc) Tcdb:2.A.3.8.1, encoded by SLC7A5. PMID 14770309, 14770310.
- L-Alanine [extracellular space] + L-Valine [cytosol] <-> L-Alanine [cytosol] + L-Valine [extracellular space]. Amino Acid-Polyamine-Organocation (Apc) Tcdb:2.A.3.8.1, encoded by SLC7A5. PMID 14770309, 14770310.
- L-Alanine [extracellular space] + L-Threonine [cytosol] <-> L-Alanine [cytosol] + L-Threonine [extracellular space]. Amino Acid-Polyamine-Organocation (Apc) Tcdb:2.A.3.8.1, encoded by SLC7A5. PMID 14770309, 14770310.
- L-Alanine [extracellular space] + L-Homoserine [cytosol] <-> L-Alanine [cytosol] + L-Homoserine [extracellular space]. Amino Acid-Polyamine-Organocation (Apc) Tcdb:2.A.3.8.1, encoded by SLC7A5. PMID 14770309, 14770310.
- L-Alanine [extracellular space] + L-Isoleucine [cytosol] <-> L-Alanine [cytosol] + L-Isoleucine [extracellular space]. Amino Acid-Polyamine-Organocation (Apc) Tcdb:2.A.3.8.1, encoded by SLC7A5. PMID 14770309, 14770310.
- Sodium [extracellular space] + L-Alanine [cytosol] + L-Homoserine [extracellular space] -> Sodium [cytosol] + L-Alanine [extracellular space] + L-Homoserine [cytosol]. Y+Lat2 Utilized Transport, encoded by SLC7A6. PMID 14770309, 14770310.
- Sodium [extracellular space] + L-Alanine [extracellular space] + Trans-4-Hydroxy-L-Proline [cytosol] -> Sodium [cytosol] + L-Alanine [cytosol] + Trans-4-Hydroxy-L-Proline [extracellular space]. Transport of Hydroxy-Proline, encoded by SLC1A4. PMID 14502423, 17475673. ASCT1 helps in absorption of hydroxy-proline by aiding in its exit from the enterocytes into the blood stream. The ASCT1 transport system operates as an obligatory amino acid exchanger, Na+ depedant manner. Alaine is the preeferred susbstrate.
- Trans-4-Hydroxy-L-Proline [extracellular space] <-> Trans-4-Hydroxy-L-Proline [mitochondrion]. Transport of Trans-4-Hydroxy-L-Proline, no gene assigned.
- L-Alanine [cytosol] + L-Histidine [extracellular space] -> L-Alanine [extracellular space] + L-Histidine [cytosol]. Amino Acid-Polyamine-Organocation (Apc) Tcdb:2.A.3.8.15, encoded by SLC7A9. PMID 14770309, 14770310.
- L-Alanine [extracellular space] <-> L-Alanine [cytosol]. Transport of Alanine via Pat4, encoded by SLC36A4.
- H+ [extracellular space] + L-Alanine [extracellular space] <-> H+ [cytosol] + L-Alanine [cytosol]. L-Alanine Reversible Transport via Proton Symport, encoded by SLC36A2 or SLC36A1. PMID 11390972, 11959859.
- L-Histidine [cytosol] + Ornithine [extracellular space] <-> Ornithine [cytosol] + L-Histidine [extracellular space]. Y+Lat2 Utilized Transport, encoded by SLC7A6. PMID 14770309, 14770310.
- L-Glutamine [cytosol] + L-Histidine [extracellular space] -> L-Glutamine [extracellular space] + L-Histidine [cytosol]. Amino Acid-Polyamine-Organocation (Apc) Tcdb:2.A.3.8.15, encoded by SLC7A9. PMID 14770309, 14770310.
- D-Alanine [extracellular space] + L-Glutamine [cytosol] <-> D-Alanine [cytosol] + L-Glutamine [extracellular space]. L-Alanine/Glutamine Reversible Antiport, encoded by SLC7A10 and SLC3A2. PMID 10734121, 10863037, 14770310.
- D-Alanine [extracellular space] + Glycine [cytosol] <-> D-Alanine [cytosol] + Glycine [extracellular space]. D-Alanine/Glycine Reversible Antiport, encoded by SLC7A10 and SLC3A2. PMID 10734121, 10863037, 14770310.
- H+ [extracellular space] + D-Alanine [extracellular space] <-> H+ [cytosol] + D-Alanine [cytosol]. D-Alanine Transport via Proton Symport, encoded by SLC36A1. PMID 11390972, 11959859.
- Sodium [extracellular space] + Glycine [extracellular space] -> Sodium [cytosol] + Glycine [cytosol]. Transport of Glycine  via Sodium Symport, encoded by SLC38A1 or SLC6A14 or SLC38A2 or SLC38A4 or (SLC6A19 and CLTRN) or (SLC6A19 and ACE2). PMID 10747860, 10891391, 10930503, 11325958, 11342143, 11414754. SAB irreversible
- Glycine [cytosol] + D-Serine [extracellular space] <-> Glycine [extracellular space] + D-Serine [cytosol]. D-Serine/Glycine Reversible Antiport, encoded by SLC7A10 and SLC3A2. PMID 10734121, 10863037, 14770310.
- Glycine [cytosol] + L-Serine [extracellular space] <-> Glycine [extracellular space] + L-Serine [cytosol]. L-Serine/Glycine Reversible Antiport, encoded by SLC7A10 and SLC3A2. PMID 10734121, 10863037, 14770310.
- Glycine [cytosol] + L-Threonine [extracellular space] <-> Glycine [extracellular space] + L-Threonine [cytosol]. L-Threonine/Glycine Reversible Antiport, encoded by SLC7A10 and SLC3A2. PMID 10734121, 10863037, 14770310.
- L-Glutamine [cytosol] + Glycine [extracellular space] <-> L-Glutamine [extracellular space] + Glycine [cytosol]. Amino Acid-Polyamine-Organocation (Apc) Tcdb:2.A.3.8.1, encoded by SLC7A5. PMID 14770309, 14770310.
- L-Glutamine [cytosol] + D-Serine [extracellular space] <-> L-Glutamine [extracellular space] + D-Serine [cytosol]. D-Serine/Glutamine Reversible Antiport, encoded by SLC7A10 and SLC3A2. PMID 10734121, 10863037, 14770310.
- L-Glutamine [cytosol] + L-Serine [extracellular space] <-> L-Glutamine [extracellular space] + L-Serine [cytosol]. L-Serine/Glutamine Reversible Antiport, encoded by SLC7A10 and SLC3A2. PMID 10734121, 10863037, 14770310.
- L-Glutamine [cytosol] + L-Threonine [extracellular space] <-> L-Glutamine [extracellular space] + L-Threonine [cytosol]. L-Threonine/Glycine Reversible Antiport, encoded by SLC7A10 and SLC3A2. PMID 10734121, 10863037, 14770310.
- L-Glutamine [extracellular space] + L-Methionine [cytosol] <-> L-Glutamine [cytosol] + L-Methionine [extracellular space]. Amino Acid-Polyamine-Organocation (Apc) Tcdb:2.A.3.8.1, encoded by SLC7A5. PMID 14770309, 14770310.
- L-Glutamine [extracellular space] + L-Tryptophan [cytosol] <-> L-Glutamine [cytosol] + L-Tryptophan [extracellular space]. Amino Acid-Polyamine-Organocation (Apc) Tcdb:2.A.3.8.1, encoded by SLC7A5. PMID 14770309, 14770310.
- L-Glutamine [extracellular space] + L-Phenylalanine [cytosol] <-> L-Glutamine [cytosol] + L-Phenylalanine [extracellular space]. Amino Acid-Polyamine-Organocation (Apc) Tcdb:2.A.3.8.1, encoded by SLC7A5. PMID 14770309, 14770310.
- L-Glutamine [extracellular space] + L-Tyrosine [cytosol] <-> L-Glutamine [cytosol] + L-Tyrosine [extracellular space]. Amino Acid-Polyamine-Organocation (Apc) Tcdb:2.A.3.8.1, encoded by SLC7A5. PMID 14770309, 14770310.
- L-Glutamine [extracellular space] + L-Leucine [cytosol] <-> L-Glutamine [cytosol] + L-Leucine [extracellular space]. Amino Acid-Polyamine-Organocation (Apc) Tcdb:2.A.3.8.1, encoded by SLC7A5. PMID 14770309, 14770310.
- L-Glutamine [extracellular space] + L-Proline [cytosol] <-> L-Glutamine [cytosol] + L-Proline [extracellular space]. Amino Acid-Polyamine-Organocation (Apc) Tcdb:2.A.3.8.1, encoded by SLC7A5. PMID 14770309, 14770310.
- L-Asparagine [cytosol] + L-Glutamine [extracellular space] <-> L-Asparagine [extracellular space] + L-Glutamine [cytosol]. Amino Acid-Polyamine-Organocation (Apc) Tcdb:2.A.3.8.1, encoded by SLC7A5. PMID 14770309, 14770310.
- Sodium [extracellular space] + L-Asparagine [extracellular space] -> Sodium [cytosol] + L-Asparagine [cytosol]. L-Asparagine Transport in via Sodium Symport, encoded by SLC38A1 or SLC6A14 or SLC38A2 or SLC38A4 or (SLC6A19 and CLTRN) or (SLC6A19 and ACE2). PMID 10747860, 10891391, 10930503, 11325958, 11342143, 11414754.
- L-Asparagine [cytosol] + Glycine [extracellular space] <-> L-Asparagine [extracellular space] + Glycine [cytosol]. Amino Acid-Polyamine-Organocation (Apc) Tcdb:2.A.3.8.1, encoded by SLC7A5. PMID 14770309, 14770310.
- L-Asparagine [cytosol] + L-Serine [extracellular space] <-> L-Asparagine [extracellular space] + L-Serine [cytosol]. Amino Acid-Polyamine-Organocation (Apc) Tcdb:2.A.3.8.1, encoded by SLC7A5. PMID 14770309, 14770310.
- L-Asparagine [cytosol] + L-Methionine [extracellular space] <-> L-Asparagine [extracellular space] + L-Methionine [cytosol]. Amino Acid-Polyamine-Organocation (Apc) Tcdb:2.A.3.8.1, encoded by SLC7A5. PMID 14770309, 14770310.
- L-Asparagine [cytosol] + L-Tryptophan [extracellular space] <-> L-Asparagine [extracellular space] + L-Tryptophan [cytosol]. Amino Acid-Polyamine-Organocation (Apc) Tcdb:2.A.3.8.1, encoded by SLC7A5. PMID 14770309, 14770310.
- L-Asparagine [cytosol] + L-Phenylalanine [extracellular space] <-> L-Asparagine [extracellular space] + L-Phenylalanine [cytosol]. Amino Acid-Polyamine-Organocation (Apc) Tcdb:2.A.3.8.1, encoded by SLC7A5. PMID 14770309, 14770310.
- L-Asparagine [cytosol] + L-Tyrosine [extracellular space] <-> L-Asparagine [extracellular space] + L-Tyrosine [cytosol]. Amino Acid-Polyamine-Organocation (Apc) Tcdb:2.A.3.8.1, encoded by SLC7A5. PMID 14770309, 14770310.
- L-Asparagine [cytosol] + L-Cysteine [extracellular space] <-> L-Asparagine [extracellular space] + L-Cysteine [cytosol]. Amino Acid-Polyamine-Organocation (Apc) Tcdb:2.A.3.8.1, encoded by SLC7A5. PMID 14770309, 14770310.
- L-Asparagine [cytosol] + L-Leucine [extracellular space] <-> L-Asparagine [extracellular space] + L-Leucine [cytosol]. Amino Acid-Polyamine-Organocation (Apc) Tcdb:2.A.3.8.1, encoded by SLC7A5. PMID 14770309, 14770310.
- L-Asparagine [cytosol] + L-Proline [extracellular space] <-> L-Asparagine [extracellular space] + L-Proline [cytosol]. Amino Acid-Polyamine-Organocation (Apc) Tcdb:2.A.3.8.1, encoded by SLC7A5. PMID 14770309, 14770310.
- L-Asparagine [extracellular space] + L-Valine [cytosol] <-> L-Asparagine [cytosol] + L-Valine [extracellular space]. Amino Acid-Polyamine-Organocation (Apc) Tcdb:2.A.3.8.1, encoded by SLC7A5. PMID 14770309, 14770310.
- L-Asparagine [extracellular space] + L-Threonine [cytosol] <-> L-Asparagine [cytosol] + L-Threonine [extracellular space]. Amino Acid-Polyamine-Organocation (Apc) Tcdb:2.A.3.8.1, encoded by SLC7A5. PMID 14770309, 14770310.
- L-Asparagine [extracellular space] + L-Homoserine [cytosol] <-> L-Asparagine [cytosol] + L-Homoserine [extracellular space]. Amino Acid-Polyamine-Organocation (Apc) Tcdb:2.A.3.8.1, encoded by SLC7A5. PMID 14770309, 14770310.
- L-Asparagine [extracellular space] + L-Isoleucine [cytosol] <-> L-Asparagine [cytosol] + L-Isoleucine [extracellular space]. Amino Acid-Polyamine-Organocation (Apc) Tcdb:2.A.3.8.1, encoded by SLC7A5. PMID 14770309, 14770310.
- L-Asparagine [extracellular space] <-> L-Asparagine [cytosol]. Major Facilitator (Mfs) Tcdb:2.A.1.44.1, encoded by SLC43A1. PMID 10049700, 10574970, 11389679, 11557028, 11564694, 12824232, 12930836, 14574404, 16288981, 911815.
- L-Isoleucine [extracellular space] <-> L-Isoleucine [cytosol]. Transport of L-Isoleucine  via Diffusion, encoded by SLC43A1 or SLC43A2. PMID 12930836, 14624363, 15659399.
- Glycine [extracellular space] + L-Isoleucine [cytosol] <-> Glycine [cytosol] + L-Isoleucine [extracellular space]. Amino Acid-Polyamine-Organocation (Apc) Tcdb:2.A.3.8.1, encoded by SLC7A5. PMID 14770309, 14770310.
- Glycine [extracellular space] + L-Methionine [cytosol] <-> Glycine [cytosol] + L-Methionine [extracellular space]. Amino Acid-Polyamine-Organocation (Apc) Tcdb:2.A.3.8.1, encoded by SLC7A5. PMID 14770309, 14770310.
- Glycine [extracellular space] + L-Tryptophan [cytosol] <-> Glycine [cytosol] + L-Tryptophan [extracellular space]. Amino Acid-Polyamine-Organocation (Apc) Tcdb:2.A.3.8.1, encoded by SLC7A5. PMID 14770309, 14770310.
- Glycine [extracellular space] + L-Phenylalanine [cytosol] <-> Glycine [cytosol] + L-Phenylalanine [extracellular space]. Amino Acid-Polyamine-Organocation (Apc) Tcdb:2.A.3.8.1, encoded by SLC7A5. PMID 14770309, 14770310.
- Glycine [extracellular space] + L-Tyrosine [cytosol] <-> Glycine [cytosol] + L-Tyrosine [extracellular space]. Amino Acid-Polyamine-Organocation (Apc) Tcdb:2.A.3.8.1, encoded by SLC7A5. PMID 14770309, 14770310.
- Glycine [extracellular space] + L-Leucine [cytosol] <-> Glycine [cytosol] + L-Leucine [extracellular space]. Amino Acid-Polyamine-Organocation (Apc) Tcdb:2.A.3.8.1, encoded by SLC7A5. PMID 14770309, 14770310.
- Glycine [extracellular space] + L-Proline [cytosol] <-> Glycine [cytosol] + L-Proline [extracellular space]. Amino Acid-Polyamine-Organocation (Apc) Tcdb:2.A.3.8.1, encoded by SLC7A5. PMID 14770309, 14770310.
- Glycine [extracellular space] + L-Valine [cytosol] <-> Glycine [cytosol] + L-Valine [extracellular space]. Amino Acid-Polyamine-Organocation (Apc) Tcdb:2.A.3.8.1, encoded by SLC7A5. PMID 14770309, 14770310.
- Glycine [extracellular space] + L-Homoserine [cytosol] <-> Glycine [cytosol] + L-Homoserine [extracellular space]. Amino Acid-Polyamine-Organocation (Apc) Tcdb:2.A.3.8.1, encoded by SLC7A5. PMID 14770309, 14770310.
- Sodium [extracellular space] + L-Glutamine [extracellular space] + Glycine [cytosol] -> Sodium [cytosol] + L-Glutamine [cytosol] + Glycine [extracellular space]. Y+Lat2 Utilized Transport, encoded by SLC7A6. PMID 14770309, 14770310.
- L-Glutamine [extracellular space] + L-Valine [cytosol] <-> L-Glutamine [cytosol] + L-Valine [extracellular space]. Amino Acid-Polyamine-Organocation (Apc) Tcdb:2.A.3.8.1, encoded by SLC7A5. PMID 14770309, 14770310.
- L-Glutamine [extracellular space] + L-Homoserine [cytosol] <-> L-Glutamine [cytosol] + L-Homoserine [extracellular space]. Amino Acid-Polyamine-Organocation (Apc) Tcdb:2.A.3.8.1, encoded by SLC7A5. PMID 14770309, 14770310.
- L-Glutamine [extracellular space] + L-Isoleucine [cytosol] <-> L-Glutamine [cytosol] + L-Isoleucine [extracellular space]. Amino Acid-Polyamine-Organocation (Apc) Tcdb:2.A.3.8.1, encoded by SLC7A5. PMID 14770309, 14770310.
- L-Glutamine [extracellular space] <-> L-Glutamine [cytosol]. Major Facilitator (Mfs) Tcdb:2.A.1.44.1, encoded by SLC43A1. PMID 10049700, 10574970, 11389679, 11557028, 11564694, 12824232, 12930836, 14574404, 16288981, 911815.
- L-Serine [extracellular space] + L-Isoleucine [cytosol] <-> L-Serine [cytosol] + L-Isoleucine [extracellular space]. Amino Acid-Polyamine-Organocation (Apc) Tcdb:2.A.3.8.1, encoded by SLC7A5. PMID 14770309, 14770310.
- L-Isoleucine [cytosol] + L-Methionine [extracellular space] <-> L-Methionine [cytosol] + L-Isoleucine [extracellular space]. Amino Acid-Polyamine-Organocation (Apc) Tcdb:2.A.3.8.1, encoded by SLC7A5. PMID 14770309, 14770310.
- L-Isoleucine [cytosol] + L-Tryptophan [extracellular space] <-> L-Isoleucine [extracellular space] + L-Tryptophan [cytosol]. Amino Acid-Polyamine-Organocation (Apc) Tcdb:2.A.3.8.1, encoded by SLC7A5. PMID 14770309, 14770310.
- L-Isoleucine [cytosol] + L-Phenylalanine [extracellular space] <-> L-Isoleucine [extracellular space] + L-Phenylalanine [cytosol]. Amino Acid-Polyamine-Organocation (Apc) Tcdb:2.A.3.8.1, encoded by SLC7A5. PMID 14770309, 14770310.
- L-Isoleucine [cytosol] + L-Tyrosine [extracellular space] <-> L-Tyrosine [cytosol] + L-Isoleucine [extracellular space]. Amino Acid-Polyamine-Organocation (Apc) Tcdb:2.A.3.8.1, encoded by SLC7A5. PMID 14770309, 14770310.
- L-Cysteine [extracellular space] + L-Isoleucine [cytosol] <-> L-Cysteine [cytosol] + L-Isoleucine [extracellular space]. Amino Acid-Polyamine-Organocation (Apc) Tcdb:2.A.3.8.1, encoded by SLC7A5. PMID 14770309, 14770310.
- L-Cysteine [cytosol] + L-Serine [extracellular space] <-> L-Cysteine [extracellular space] + L-Serine [cytosol]. Amino Acid-Polyamine-Organocation (Apc) Tcdb:2.A.3.8.1, encoded by SLC7A5. PMID 14770309, 14770310.
- L-Cysteine [cytosol] + L-Methionine [extracellular space] <-> L-Cysteine [extracellular space] + L-Methionine [cytosol]. Amino Acid-Polyamine-Organocation (Apc) Tcdb:2.A.3.8.1, encoded by SLC7A5. PMID 14770309, 14770310.
- L-Cysteine [cytosol] + L-Tryptophan [extracellular space] <-> L-Cysteine [extracellular space] + L-Tryptophan [cytosol]. Amino Acid-Polyamine-Organocation (Apc) Tcdb:2.A.3.8.1, encoded by SLC7A5. PMID 14770309, 14770310.
- L-Cysteine [cytosol] + L-Phenylalanine [extracellular space] <-> L-Cysteine [extracellular space] + L-Phenylalanine [cytosol]. Amino Acid-Polyamine-Organocation (Apc) Tcdb:2.A.3.8.1, encoded by SLC7A5. PMID 14770309, 14770310.
- L-Cysteine [cytosol] + L-Tyrosine [extracellular space] <-> L-Cysteine [extracellular space] + L-Tyrosine [cytosol]. Amino Acid-Polyamine-Organocation (Apc) Tcdb:2.A.3.8.1, encoded by SLC7A5. PMID 14770309, 14770310.
- L-Cysteine [extracellular space] + L-Leucine [cytosol] <-> L-Cysteine [cytosol] + L-Leucine [extracellular space]. Amino Acid-Polyamine-Organocation (Apc) Tcdb:2.A.3.8.1, encoded by SLC7A5. PMID 14770309, 14770310.
- L-Cysteine [extracellular space] + L-Proline [cytosol] <-> L-Cysteine [cytosol] + L-Proline [extracellular space]. Amino Acid-Polyamine-Organocation (Apc) Tcdb:2.A.3.8.1, encoded by SLC7A5. PMID 14770309, 14770310.
- L-Cysteine [extracellular space] + L-Valine [cytosol] <-> L-Cysteine [cytosol] + L-Valine [extracellular space]. Amino Acid-Polyamine-Organocation (Apc) Tcdb:2.A.3.8.1, encoded by SLC7A5. PMID 14770309, 14770310.
- L-Cysteine [extracellular space] + L-Threonine [cytosol] <-> L-Cysteine [cytosol] + L-Threonine [extracellular space]. Amino Acid-Polyamine-Organocation (Apc) Tcdb:2.A.3.8.1, encoded by SLC7A5. PMID 14770309, 14770310.
- L-Cysteine [extracellular space] + L-Homoserine [cytosol] <-> L-Cysteine [cytosol] + L-Homoserine [extracellular space]. Amino Acid-Polyamine-Organocation (Apc) Tcdb:2.A.3.8.1, encoded by SLC7A5. PMID 14770309, 14770310.
- L-Cysteine [cytosol] + L-Lysine [extracellular space] -> L-Cysteine [extracellular space] + L-Lysine [cytosol]. Amino Acid-Polyamine-Organocation (Apc) Tcdb:2.A.3.8.15, encoded by SLC7A9. PMID 14770309, 14770310.
- Sodium [extracellular space] + L-Cysteine [extracellular space] + L-Homoserine [cytosol] -> Sodium [cytosol] + L-Cysteine [cytosol] + L-Homoserine [extracellular space]. Y+Lat2 Utilized Transport, encoded by SLC7A6. PMID 14770309, 14770310.
- L-Serine [extracellular space] + L-Homoserine [cytosol] <-> L-Serine [cytosol] + L-Homoserine [extracellular space]. Amino Acid-Polyamine-Organocation (Apc) Tcdb:2.A.3.8.1, encoded by SLC7A5. PMID 14770309, 14770310.
- L-Homoserine [cytosol] + L-Methionine [extracellular space] <-> L-Methionine [cytosol] + L-Homoserine [extracellular space]. Amino Acid-Polyamine-Organocation (Apc) Tcdb:2.A.3.8.1, encoded by SLC7A5. PMID 14770309, 14770310.
- L-Homoserine [cytosol] + L-Tryptophan [extracellular space] <-> L-Homoserine [extracellular space] + L-Tryptophan [cytosol]. Amino Acid-Polyamine-Organocation (Apc) Tcdb:2.A.3.8.1, encoded by SLC7A5. PMID 14770309, 14770310.
- L-Homoserine [cytosol] + L-Phenylalanine [extracellular space] <-> L-Homoserine [extracellular space] + L-Phenylalanine [cytosol]. Amino Acid-Polyamine-Organocation (Apc) Tcdb:2.A.3.8.1, encoded by SLC7A5. PMID 14770309, 14770310.
- L-Homoserine [cytosol] + L-Tyrosine [extracellular space] <-> L-Homoserine [extracellular space] + L-Tyrosine [cytosol]. Amino Acid-Polyamine-Organocation (Apc) Tcdb:2.A.3.8.1, encoded by SLC7A5. PMID 14770309, 14770310.
- L-Homoserine [cytosol] + L-Leucine [extracellular space] <-> L-Homoserine [extracellular space] + L-Leucine [cytosol]. Amino Acid-Polyamine-Organocation (Apc) Tcdb:2.A.3.8.1, encoded by SLC7A5. PMID 14770309, 14770310.
- L-Homoserine [cytosol] + L-Proline [extracellular space] <-> L-Homoserine [extracellular space] + L-Proline [cytosol]. Amino Acid-Polyamine-Organocation (Apc) Tcdb:2.A.3.8.1, encoded by SLC7A5. PMID 14770309, 14770310.
- L-Homoserine [cytosol] + L-Valine [extracellular space] <-> L-Homoserine [extracellular space] + L-Valine [cytosol]. Amino Acid-Polyamine-Organocation (Apc) Tcdb:2.A.3.8.1, encoded by SLC7A5. PMID 14770309, 14770310.
- L-Threonine [extracellular space] + L-Homoserine [cytosol] <-> L-Threonine [cytosol] + L-Homoserine [extracellular space]. Amino Acid-Polyamine-Organocation (Apc) Tcdb:2.A.3.8.1, encoded by SLC7A5. PMID 14770309, 14770310.
- L-Homoserine [extracellular space] + L-Isoleucine [cytosol] <-> L-Homoserine [cytosol] + L-Isoleucine [extracellular space]. Amino Acid-Polyamine-Organocation (Apc) Tcdb:2.A.3.8.1, encoded by SLC7A5. PMID 14770309, 14770310.
- Sodium [extracellular space] + L-Homoserine [cytosol] + L-Leucine [extracellular space] -> Sodium [cytosol] + L-Homoserine [extracellular space] + L-Leucine [cytosol]. Y+Lat2 Utilized Transport, encoded by SLC7A6. PMID 14770309, 14770310.
- Sodium [extracellular space] + L-Homoserine [extracellular space] + L-Histidine [cytosol] -> Sodium [cytosol] + L-Histidine [extracellular space] + L-Homoserine [cytosol]. Y+Lat2 Utilized Transport, encoded by SLC7A6. PMID 14770309, 14770310.
- L-Histidine [extracellular space] + L-Homoserine [cytosol] -> L-Homoserine [extracellular space] + L-Histidine [cytosol]. Amino Acid-Polyamine-Organocation (Apc) Tcdb:2.A.3.8.15, encoded by SLC7A9. PMID 14770309, 14770310.
- Sodium [extracellular space] + L-Glutamine [extracellular space] + L-Histidine [cytosol] -> Sodium [cytosol] + L-Glutamine [cytosol] + L-Histidine [extracellular space]. Y+Lat2 Utilized Transport, encoded by SLC7A6. PMID 14770309, 14770310.
- Sodium [extracellular space] + L-Serine [extracellular space] + L-Histidine [cytosol] -> Sodium [cytosol] + L-Serine [cytosol] + L-Histidine [extracellular space]. Y+Lat2 Utilized Transport, encoded by SLC7A6. PMID 14770309, 14770310.
- Sodium [extracellular space] + L-Serine [cytosol] + L-Threonine [extracellular space] -> Sodium [cytosol] + L-Serine [extracellular space] + L-Threonine [cytosol]. L-Serine/L-Threonine Na-Dependent Exchange (Thr-L In), encoded by SLC1A4 or SLC1A5. PMID 14530974. SAB  see Kanai and Hediger 2004 (2003), PMID 14530974